# Biosynthesis of cofactors - Staphylococcus aureus subsp. aureus JKD6008 (MRSA/VISA)
KEGG pathway suk01240
Organism: Staphylococcus aureus subsp. aureus JKD6008 (MRSA/VISA) (Prokaryotes > Bacteria > Bacilli > Staphylococcus)
The steps and any description are KEGG's general ones. This genome's genes are matched to them by orthology.
Class: Pathway map

[Riboflavin biosynthesis, plants and bacteria, GTP => riboflavin/FMN/FAD (module M00125, complete in this genome)]
Step 1: GTP => 2,5-Diamino-6-(5-phospho-D-ribosylamino)pyrimidin-4(3H)-one. GTP + 4 H2O <=> Formate + 2,5-Diamino-6-(5-phospho-D-ribosylamino)pyrimidin-4(3H)-one + 2 Orthophosphate (R00425, EC 3.5.4.25). Catalysed by 3,4-dihydroxy 2-butanone 4-phosphate synthase / GTP cyclohydrolase II: ribA (SAA6008_01741).
Step 2: 2,5-Diamino-6-(5-phospho-D-ribosylamino)pyrimidin-4(3H)-one => 5-Amino-6-(5'-phosphoribosylamino)uracil. 2,5-Diamino-6-(5-phospho-D-ribosylamino)pyrimidin-4(3H)-one + H2O <=> 5-Amino-6-(5'-phosphoribosylamino)uracil + Ammonia (R03459, EC 3.5.4.26). Catalysed by diaminohydroxyphosphoribosylaminopyrimidine deaminase / 5-amino-6-(5-phosphoribosylamino)uracil reductase: ribD (SAA6008_01743).
Step 3: 5-Amino-6-(5'-phosphoribosylamino)uracil => 5-Amino-6-(5'-phospho-D-ribitylamino)uracil. 5-Amino-6-(5'-phospho-D-ribitylamino)uracil + NADP+ <=> 5-Amino-6-(5'-phosphoribosylamino)uracil + NADPH + H+ (R03458, EC 1.1.1.193). Catalysed by diaminohydroxyphosphoribosylaminopyrimidine deaminase / 5-amino-6-(5-phosphoribosylamino)uracil reductase: ribD.
Step 4: 5-Amino-6-(5'-phospho-D-ribitylamino)uracil => 5-Amino-6-(1-D-ribitylamino)uracil. 5-Amino-6-(5'-phospho-D-ribitylamino)uracil + H2O <=> 5-Amino-6-(1-D-ribitylamino)uracil + Orthophosphate (R07280, EC 3.1.3.104). Catalysed by 5-amino-6-(5-phospho-D-ribitylamino)uracil phosphatase: SAA6008_00924.
Step 5: New starting compound: D-Ribulose 5-phosphate => L-3,4-Dihydroxybutan-2-one 4-phosphate. D-Ribulose 5-phosphate <=> L-3,4-Dihydroxybutan-2-one 4-phosphate + Formate (R07281, EC 4.1.99.12). Catalysed by 3,4-dihydroxy 2-butanone 4-phosphate synthase / GTP cyclohydrolase II: ribA.
Step 6: 5-Amino-6-(1-D-ribitylamino)uracil + L-3,4-Dihydroxybutan-2-one 4-phosphate => 6,7-Dimethyl-8-(D-ribityl)lumazine. 5-Amino-6-(1-D-ribitylamino)uracil + L-3,4-Dihydroxybutan-2-one 4-phosphate <=> 6,7-Dimethyl-8-(D-ribityl)lumazine + 2 H2O + Orthophosphate (R04457, EC 2.5.1.78). Catalysed by 6,7-dimethyl-8-ribityllumazine synthase: ribH (SAA6008_01740).
Step 7: 6,7-Dimethyl-8-(D-ribityl)lumazine => Riboflavin. 2 6,7-Dimethyl-8-(D-ribityl)lumazine <=> Riboflavin + 5-Amino-6-(1-D-ribitylamino)uracil (R00066, EC 2.5.1.9). Catalysed by riboflavin synthase: ribB (SAA6008_01742).
Step 8: Riboflavin => FMN. ATP + Riboflavin <=> ADP + FMN (R00549, EC 2.7.1.26). Catalysed by riboflavin kinase / FMN adenylyltransferase: ribC (SAA6008_01227).
Step 9: FMN => FAD. ATP + FMN <=> Diphosphate + FAD (R00161, EC 2.7.7.2). Catalysed by riboflavin kinase / FMN adenylyltransferase: ribC.

[Menaquinone biosynthesis, chorismate (+ polyprenyl-PP) => menaquinol (module M00116, complete in this genome)]
Step 1: Chorismate <=> Isochorismate (R01717, EC 5.4.4.2). Catalysed by menaquinone-specific isochorismate synthase: menF (SAA6008_00997).
Step 2: Isochorismate => 2-Succinyl-5-enolpyruvyl-6-hydroxy-3-cyclohexene-1-carboxylate. Isochorismate + 2-Oxoglutarate <=> 2-Succinyl-5-enolpyruvyl-6-hydroxy-3-cyclohexene-1-carboxylate + CO2 (R08165, EC 2.2.1.9). Catalysed by 2-succinyl-5-enolpyruvyl-6-hydroxy-3-cyclohexene-1-carboxylate synthase: menD (SAA6008_00998).
Step 3: 2-Succinyl-5-enolpyruvyl-6-hydroxy-3-cyclohexene-1-carboxylate => (1R,6R)-6-Hydroxy-2-succinylcyclohexa-2,4-diene-1-carboxylate. 2-Succinyl-5-enolpyruvyl-6-hydroxy-3-cyclohexene-1-carboxylate <=> (1R,6R)-6-Hydroxy-2-succinylcyclohexa-2,4-diene-1-carboxylate + Pyruvate (R08166, EC 4.2.99.20). Catalysed by 2-succinyl-6-hydroxy-2,4-cyclohexadiene-1-carboxylate synthase: yfbB (SAA6008_00999).
Step 4: (1R,6R)-6-Hydroxy-2-succinylcyclohexa-2,4-diene-1-carboxylate => 2-Succinylbenzoate. 2-Succinylbenzoate + H2O <=> (1R,6R)-6-Hydroxy-2-succinylcyclohexa-2,4-diene-1-carboxylate (R04031, EC 4.2.1.113). Catalysed by o-succinylbenzoate synthase: SAA6008_01771.
Step 5: 2-Succinylbenzoate => 2-Succinylbenzoyl-CoA. ATP + 2-Succinylbenzoate + CoA <=> AMP + Diphosphate + 2-Succinylbenzoyl-CoA (R04030, EC 6.2.1.26). Catalysed by o-succinylbenzoate---CoA ligase: SAA6008_01772.
Step 6: 2-Succinylbenzoyl-CoA => 1,4-Dihydroxy-2-naphthoyl-CoA. 2-Succinylbenzoyl-CoA <=> 1,4-Dihydroxy-2-naphthoyl-CoA + H2O (R07263, EC 4.1.3.36). Catalysed by naphthoate synthase: menB (SAA6008_01000).
Step 7: 1,4-Dihydroxy-2-naphthoyl-CoA => 1,4-Dihydroxy-2-naphthoate. 1,4-Dihydroxy-2-naphthoyl-CoA + H2O <=> 1,4-Dihydroxy-2-naphthoate + CoA (R07262, EC 3.1.2.28). Catalysed by 1,4-dihydroxy-2-naphthoyl-CoA hydrolase: SAA6008_00897.
Step 8: 1,4-Dihydroxy-2-naphthoate + all-trans-Polyprenyl diphosphate => Demethylmenaquinol. all-trans-Polyprenyl diphosphate + 1,4-Dihydroxy-2-naphthoate <=> Demethylmenaquinol + Diphosphate + CO2 (R10757, EC 2.5.1.74). Catalysed by 1,4-dihydroxy-2-naphthoate polyprenyltransferase: menA (SAA6008_00996).
Step 9: Demethylmenaquinol => Menaquinol. Demethylmenaquinol + S-Adenosyl-L-methionine <=> Menaquinol + S-Adenosyl-L-homocysteine (R09736, EC 2.1.1.163). Catalysed by demethylmenaquinone methyltransferase / 2-methoxy-6-polyprenyl-1,4-benzoquinol methylase: SAA6008_01439.

[Heme biosynthesis, bacteria, glutamyl-tRNA => coproporphyrin III => heme (module M00926, complete in this genome)]
Step 1: L-Glutamyl-tRNA(Glu) => (S)-4-Amino-5-oxopentanoate. L-Glutamyl-tRNA(Glu) + NADPH + H+ <=> (S)-4-Amino-5-oxopentanoate + tRNA(Glu) + NADP+ (R04109, EC 1.2.1.70). Catalysed by glutamyl-tRNA reductase: hemA (SAA6008_01640).
Step 2: (S)-4-Amino-5-oxopentanoate => 5-Aminolevulinate. 5-Aminolevulinate <=> (S)-4-Amino-5-oxopentanoate (R02272, EC 5.4.3.8). Catalysed by glutamate-1-semialdehyde 2,1-aminomutase: hemL (SAA6008_01635), gsaB (SAA6008_01821).
Step 3: 5-Aminolevulinate => Porphobilinogen. 2 5-Aminolevulinate <=> Porphobilinogen + 2 H2O (R00036, EC 4.2.1.24). Catalysed by porphobilinogen synthase: hemB (SAA6008_01636).
Step 4: Porphobilinogen => Hydroxymethylbilane. 4 Porphobilinogen + H2O <=> Hydroxymethylbilane + 4 Ammonia (R00084, EC 2.5.1.61). Catalysed by hydroxymethylbilane synthase: hemC (SAA6008_01638).
Step 5: Hydroxymethylbilane => Uroporphyrinogen III. Hydroxymethylbilane <=> Uroporphyrinogen III + H2O (R03165, EC 4.2.1.75). Catalysed by uroporphyrinogen-III synthase: hemD (SAA6008_01637).
Step 6: Uroporphyrinogen III => Coproporphyrinogen III. Uroporphyrinogen III <=> Coproporphyrinogen III + 4 CO2 (R03197, EC 4.1.1.37). Catalysed by uroporphyrinogen decarboxylase: hemE (SAA6008_01791).
Step 7: Coproporphyrinogen III => Coproporphyrin III. Coproporphyrinogen III + 3 Oxygen <=> Coproporphyrin III + 3 Hydrogen peroxide (R04178, EC 1.3.3.15). Catalysed by protoporphyrinogen/coproporphyrinogen III oxidase: hemY (SAA6008_01789).
Step 8: Coproporphyrin III => Fe-coproporphyrin III. Fe-coproporphyrin III + 2 H+ <=> Coproporphyrin III + Fe2+ (R11329, EC 4.99.1.9). Catalysed by protoporphyrin/coproporphyrin ferrochelatase: hemH (SAA6008_01790).
Step 9: Fe-coproporphyrin III => Heme. Fe-coproporphyrin III + 2 Hydrogen peroxide <=> Heme + 2 CO2 + 4 H2O (R11522, EC 1.3.98.5). Catalysed by hydrogen peroxide-dependent heme synthase: SAA6008_00594.

[Tetrahydrofolate biosynthesis, GTP => THF (module M00126, complete in this genome)]
Step 1: GTP => Formamidopyrimidine nucleoside triphosphate. GTP + H2O <=> Formamidopyrimidine nucleoside triphosphate (R00428, EC 3.5.4.16). Catalysed by GTP cyclohydrolase IB: SAA6008_00574.
Step 2: Formamidopyrimidine nucleoside triphosphate => 2,5-Diaminopyrimidine nucleoside triphosphate. Formamidopyrimidine nucleoside triphosphate + H2O <=> 2,5-Diaminopyrimidine nucleoside triphosphate + Formate (R05046, EC 3.5.4.16). Catalysed by GTP cyclohydrolase IB: SAA6008_00574.
Step 3: 2,5-Diaminopyrimidine nucleoside triphosphate <=> 2,5-Diamino-6-(5'-triphosphoryl-3',4'-trihydroxy-2'-oxopentyl)-amino-4-oxopyrimidine (R05048, EC 3.5.4.16). Catalysed by GTP cyclohydrolase IB: SAA6008_00574.
Step 4: 2,5-Diamino-6-(5'-triphosphoryl-3',4'-trihydroxy-2'-oxopentyl)-amino-4-oxopyrimidine => 7,8-Dihydroneopterin 3'-triphosphate. 7,8-Dihydroneopterin 3'-triphosphate + H2O <=> 2,5-Diamino-6-(5'-triphosphoryl-3',4'-trihydroxy-2'-oxopentyl)-amino-4-oxopyrimidine (R04639, EC 3.5.4.16). Catalysed by GTP cyclohydrolase IB: SAA6008_00574.
Step 5: 7,8-Dihydroneopterin 3'-triphosphate => Dihydroneopterin phosphate. Reaction R04638. No gene is listed for this step.
Step 6: Dihydroneopterin phosphate => 7,8-Dihydroneopterin. Reaction R04621. No gene is listed for this step.
Alternative to steps 5-6: 7,8-Dihydroneopterin 3'-triphosphate => 7,8-Dihydroneopterin. 7,8-Dihydroneopterin 3'-triphosphate + 3 H2O <=> 7,8-Dihydroneopterin + 3 Orthophosphate (R04620, EC 3.1.3.1). Catalysed by alkaline phosphatase: phoA (SAA6008_02686).
Step 7: 7,8-Dihydroneopterin => 6-(Hydroxymethyl)-7,8-dihydropterin. 7,8-Dihydroneopterin <=> Glycolaldehyde + 6-(Hydroxymethyl)-7,8-dihydropterin (R03504, EC 4.1.2.25). Catalysed by 7,8-dihydroneopterin aldolase/epimerase/oxygenase: folB (SAA6008_00520).
Step 8: 6-(Hydroxymethyl)-7,8-dihydropterin => 6-Hydroxymethyl-7,8-dihydropterin diphosphate. ATP + 6-(Hydroxymethyl)-7,8-dihydropterin <=> AMP + 6-Hydroxymethyl-7,8-dihydropterin diphosphate (R03503, EC 2.7.6.3). Catalysed by 2-amino-4-hydroxy-6-hydroxymethyldihydropteridine diphosphokinase: folK (SAA6008_00521).
Step 9: From the product of step 7: 6-(Hydroxymethyl)-7,8-dihydropterin => Dihydropteroate. 6-(Hydroxymethyl)-7,8-dihydropterin + 4-Aminobenzoate <=> Dihydropteroate + H2O (R03066, EC 2.5.1.15). Catalysed by dihydropteroate synthase: folP (SAA6008_00519).
Step 10: From the product of step 8: 6-Hydroxymethyl-7,8-dihydropterin diphosphate => Dihydropteroate. 6-Hydroxymethyl-7,8-dihydropterin diphosphate + 4-Aminobenzoate <=> Diphosphate + Dihydropteroate (R03067, EC 2.5.1.15). Catalysed by dihydropteroate synthase: folP.
Step 11: Dihydropteroate => Dihydrofolate. ATP + Dihydropteroate + L-Glutamate <=> ADP + Orthophosphate + Dihydrofolate (R02237, EC 6.3.2.12, 6.3.2.17). Catalysed by dihydrofolate synthase / folylpolyglutamate synthase: folC (SAA6008_01630).
Step 12: Dihydrofolate <=> Tetrahydrofolate. Tetrahydrofolate + NAD+ <=> Dihydrofolate + NADH + H+ (R00936, EC 1.5.1.3). Catalysed by dihydrofolate reductase: dfrA (SAA6008_01394), SAA6008_01970. Alternatively: Tetrahydrofolate + NADP+ <=> Dihydrofolate + NADPH + H+ (R00939, EC 1.5.1.3). Catalysed by dihydrofolate reductase: dfrA, SAA6008_01970.

[Pyrimidine ribonucleotide biosynthesis, UMP => UDP/UTP,CDP/CTP (module M00052, complete in this genome)]
Step 1: UMP <=> UDP. ATP + UMP <=> ADP + UDP (R00158, EC 2.7.4.22). Catalysed by uridylate kinase: smbA (SAA6008_01213).
Step 2: UDP <=> UTP. ATP + UDP <=> ADP + UTP (R00156, EC 2.7.4.6). Catalysed by nucleoside-diphosphate kinase: ndk (SAA6008_01437).
Step 3: UTP => CTP. ATP + UTP + Ammonia <=> ADP + Orthophosphate + CTP (R00571, EC 6.3.4.2). Catalysed by CTP synthase: ctrA (SAA6008_02165). Alternatively: ATP + UTP + L-Glutamine + H2O <=> ADP + Orthophosphate + CTP + L-Glutamate (R00573, EC 6.3.4.2). Catalysed by CTP synthase: ctrA.
Step 4: CTP <=> CDP. ATP + CDP <=> ADP + CTP (R00570, EC 2.7.4.6). Catalysed by nucleoside-diphosphate kinase: ndk.

[Pantothenate biosynthesis, valine/L-aspartate => pantothenate (module M00119, complete in this genome)]
Step 1: L-Valine <=> 3-Methyl-2-oxobutanoic acid. L-Valine + 2-Oxoglutarate <=> 3-Methyl-2-oxobutanoic acid + L-Glutamate (R01214, EC 2.6.1.42). Catalysed by branched-chain amino acid aminotransferase: ilvE (SAA6008_00560).
Step 2: 3-Methyl-2-oxobutanoic acid => 2-Dehydropantoate. 5,10-Methylenetetrahydrofolate + 3-Methyl-2-oxobutanoic acid + H2O <=> Tetrahydrofolate + 2-Dehydropantoate (R01226, EC 2.1.2.11). Catalysed by 3-methyl-2-oxobutanoate hydroxymethyltransferase: panB (SAA6008_02656).
Step 3: 2-Dehydropantoate => (R)-Pantoate. (R)-Pantoate + NADP+ <=> 2-Dehydropantoate + NADPH + H+ (R02472, EC 1.1.1.169). Catalysed by 2-dehydropantoate 2-reductase: apbA (SAA6008_02485), panE (SAA6008_02657).
Step 4: New starting compound: L-Aspartate => beta-Alanine. L-Aspartate <=> beta-Alanine + CO2 (R00489, EC 4.1.1.11). Catalysed by aspartate 1-decarboxylase: panD (SAA6008_02654).
Step 5: (R)-Pantoate + beta-Alanine => Pantothenate. ATP + (R)-Pantoate + beta-Alanine <=> AMP + Diphosphate + Pantothenate (R02473, EC 6.3.2.1). Catalysed by pantoate--beta-alanine ligase: panC (SAA6008_02655).

[Coenzyme A biosynthesis, pantothenate => CoA (module M00120, complete in this genome)]
Step 1: Pantothenate => D-4'-Phosphopantothenate. ATP + Pantothenate <=> ADP + D-4'-Phosphopantothenate (R03018, EC 2.7.1.33). Catalysed by type II pantothenate kinase: panK (SAA6008_02168).
Step 2: D-4'-Phosphopantothenate => (R)-4'-Phosphopantothenoyl-L-cysteine. CTP + D-4'-Phosphopantothenate + L-Cysteine <=> CMP + Diphosphate + (R)-4'-Phosphopantothenoyl-L-cysteine (R04231, EC 6.3.2.5). Catalysed by phosphopantothenoylcysteine decarboxylase / phosphopantothenate---cysteine ligase: coaBC (SAA6008_01166).
Step 3: (R)-4'-Phosphopantothenoyl-L-cysteine => Pantetheine 4'-phosphate. (R)-4'-Phosphopantothenoyl-L-cysteine <=> Pantetheine 4'-phosphate + CO2 (R03269, EC 4.1.1.36). Catalysed by phosphopantothenoylcysteine decarboxylase / phosphopantothenate---cysteine ligase: coaBC.
Step 4: Pantetheine 4'-phosphate => Dephospho-CoA. ATP + Pantetheine 4'-phosphate <=> Diphosphate + Dephospho-CoA (R03035, EC 2.7.7.3). Catalysed by pantetheine-phosphate adenylyltransferase: kdtB (SAA6008_01079).
Step 5: Dephospho-CoA => CoA. ATP + Dephospho-CoA <=> ADP + CoA (R00130, EC 2.7.1.24). Catalysed by dephospho-CoA kinase: coaE (SAA6008_01655).

[Biotin biosynthesis, pimeloyl-ACP/CoA => biotin (module M00123, complete in this genome)]
Step 1: Pimeloyl-[acyl-carrier protein] => 8-Amino-7-oxononanoate. Pimeloyl-[acyl-carrier protein] + L-Alanine <=> 8-Amino-7-oxononanoate + Acyl-carrier protein + CO2 (R10124, EC 2.3.1.47). Catalysed by 8-amino-7-oxononanoate synthase: bioF (SAA6008_02466).
Step 2: New starting compound: Pimeloyl-CoA => 8-Amino-7-oxononanoate. Pimeloyl-CoA + L-Alanine <=> 8-Amino-7-oxononanoate + CoA + CO2 (R03210, EC 2.3.1.47). Catalysed by 8-amino-7-oxononanoate synthase: bioF.
Step 3: 8-Amino-7-oxononanoate => 7,8-Diaminononanoate. S-Adenosyl-L-methionine + 8-Amino-7-oxononanoate <=> S-Adenosyl-4-methylthio-2-oxobutanoate + 7,8-Diaminononanoate (R03231, EC 2.6.1.62). Catalysed by adenosylmethionine---8-amino-7-oxononanoate aminotransferase: bioA (SAA6008_02468).
Step 4: 7,8-Diaminononanoate => Dethiobiotin. ATP + 7,8-Diaminononanoate + CO2 <=> ADP + Orthophosphate + Dethiobiotin (R03182, EC 6.3.3.3). Catalysed by dethiobiotin synthetase: bioD (SAA6008_02469).
Step 5: Dethiobiotin => Biotin. Dethiobiotin + Sulfur donor + 2 S-Adenosyl-L-methionine + 2 e- + 2 H+ <=> Biotin + 2 L-Methionine + 2 5'-Deoxyadenosine (R01078, EC 2.8.1.6). Catalysed by biotin synthase: bioB (SAA6008_02467).

[Adenine ribonucleotide biosynthesis, IMP => ADP,ATP (module M00049, complete in this genome)]
Step 1: IMP => N6-(1,2-Dicarboxyethyl)-AMP. GTP + IMP + L-Aspartate <=> GDP + Orthophosphate + N6-(1,2-Dicarboxyethyl)-AMP (R01135, EC 6.3.4.4). Catalysed by adenylosuccinate synthase: purA (SAA6008_00017).
Step 2: N6-(1,2-Dicarboxyethyl)-AMP => AMP. N6-(1,2-Dicarboxyethyl)-AMP <=> Fumarate + AMP (R01083, EC 4.3.2.2). Catalysed by adenylosuccinate lyase: purB (SAA6008_01929).
Step 3: AMP => ADP. ATP + AMP <=> 2 ADP (R00127, EC 2.7.4.3). Catalysed by adenylate kinase: adk (SAA6008_02266).
Step 4: ADP => ATP. ATP + NDP <=> ADP + Nucleoside triphosphate (R00331, EC 2.7.4.6). Catalysed by nucleoside-diphosphate kinase: ndk.

[C1-unit interconversion, prokaryotes (module M00140, complete in this genome)]
Step 1: Tetrahydrofolate => 5,10-Methylenetetrahydrofolate. 5,10-Methylenetetrahydrofolate + Glycine + H2O <=> Tetrahydrofolate + L-Serine (R00945, EC 2.1.2.1). Catalysed by glycine hydroxymethyltransferase: glyA (SAA6008_02151).
Step 2: 5,10-Methylenetetrahydrofolate <=> 5,10-Methenyltetrahydrofolate. 5,10-Methylenetetrahydrofolate + NADP+ <=> 5,10-Methenyltetrahydrofolate + NADPH (R01220, EC 1.5.1.5). Catalysed by methylenetetrahydrofolate dehydrogenase (NADP+) / methenyltetrahydrofolate cyclohydrolase: folD (SAA6008_01019).
Step 3: 5,10-Methenyltetrahydrofolate <=> 10-Formyltetrahydrofolate. 5,10-Methenyltetrahydrofolate + H2O <=> 10-Formyltetrahydrofolate + H+ (R01655, EC 3.5.4.9). Catalysed by methylenetetrahydrofolate dehydrogenase (NADP+) / methenyltetrahydrofolate cyclohydrolase: folD.
Step 4: 10-Formyltetrahydrofolate => Tetrahydrofolate. Tetrahydrofolate + Formate + ATP <=> ADP + Orthophosphate + 10-Formyltetrahydrofolate (R00943, EC 6.3.4.3). Catalysed by formate--tetrahydrofolate ligase: fhs (SAA6008_01702).

[Lipoic acid biosynthesis, animals and bacteria, octanoyl-ACP => dihydrolipoyl-H => dihydrolipoyl-E2 (module M00883, complete in this genome)]
Step 1: Octanoyl-[acp] => [Glycine cleavage system H]-N6-octanoyl-L-lysine. Reaction R12428. No gene is listed for this step.
Step 2: [Glycine cleavage system H]-N6-octanoyl-L-lysine => Dihydrolipoylprotein. [Glycine cleavage system H]-N6-octanoyl-L-lysine + [Fe-S] cluster scaffold protein carrying a [4Fe-4S]2+ cluster + 2 S-Adenosyl-L-methionine + 2 Reduced [2Fe-2S] ferredoxin + 8 H+ <=> Dihydrolipoylprotein + [Fe-S] cluster scaffold protein + 2 Hydrogen sulfide + 4 Fe2+ + 2 L-Methionine + 2 5'-Deoxyadenosine + 2 Oxidized [2Fe-2S] ferredoxin (R12424, EC 2.8.1.8). Catalysed by lipoyl synthase: lipA (SAA6008_00876).
Step 3: Dihydrolipoylprotein => Enzyme N6-(dihydrolipoyl)lysine. Dihydrolipoylprotein + Lipoyl-carrier protein E2 <=> Glycine cleavage system H + Enzyme N6-(dihydrolipoyl)lysine (R12432, EC 2.3.1.204). Catalysed by lipoyl-[GcvH]:protein N-lipoyltransferase: lplA2 (SAA6008_00596).

[Heme biosynthesis, plants and bacteria, glutamate => heme (module M00121, partly present)]
Step 1: L-Glutamate => L-Glutamyl-tRNA(Glu). tRNA(Glu) + L-Glutamate + ATP <=> L-Glutamyl-tRNA(Glu) + Diphosphate + AMP (R05578, EC 6.1.1.24). Catalysed by nondiscriminating glutamyl-tRNA synthetase: gltX (SAA6008_00534).
Step 2: L-Glutamyl-tRNA(Glu) => (S)-4-Amino-5-oxopentanoate. Reaction R04109 (hemA), as in step 1 of module M00926.
Step 3: (S)-4-Amino-5-oxopentanoate => 5-Aminolevulinate. Reaction R02272 (hemL, gsaB), as in step 2 of module M00926.
Step 4: 5-Aminolevulinate => Porphobilinogen. Reaction R00036 (hemB), as in step 3 of module M00926.
Step 5: Porphobilinogen => Hydroxymethylbilane. Reaction R00084 (hemC), as in step 4 of module M00926.
Step 6: Hydroxymethylbilane => Uroporphyrinogen III. Reaction R03165 (hemD), as in step 5 of module M00926.
Step 7: Uroporphyrinogen III => Coproporphyrinogen III. Reaction R03197 (hemE), as in step 6 of module M00926.
Step 8: Coproporphyrinogen III => Protoporphyrinogen IX. Reaction R03220 or R06895. No gene is listed for this step.
Step 9: Protoporphyrinogen IX => Protoporphyrin. Protoporphyrinogen IX + 3 Oxygen <=> Protoporphyrin + 3 Hydrogen peroxide (R03222, EC 1.3.3.4). Catalysed by protoporphyrinogen/coproporphyrinogen III oxidase: hemY.
Step 10: Protoporphyrin => Heme. Protoporphyrin + Fe2+ <=> Heme + 2 H+ (R00310, EC 4.98.1.1). Catalysed by protoporphyrin/coproporphyrin ferrochelatase: hemH.

[Pimeloyl-ACP biosynthesis, BioC-BioH pathway, malonyl-ACP => pimeloyl-ACP (module M00572, partly present)]
Step 1: Malonyl-[acyl-carrier protein] => Malonyl-[acp] methyl ester. Reaction R09543. No gene is listed for this step.
Step 2: Malonyl-[acp] methyl ester => 3-Ketoglutaryl-[acp] methyl ester. Malonyl-[acp] methyl ester + Malonyl-[acyl-carrier protein] <=> 3-Ketoglutaryl-[acp] methyl ester + CO2 + Acyl-carrier protein (R10115, EC 2.3.1.179). Catalysed by 3-oxoacyl-[acyl-carrier-protein] synthase II: fabB (SAA6008_00937).
Step 3: 3-Ketoglutaryl-[acp] methyl ester => 3-Hydroxyglutaryl-[acp] methyl ester. 3-Ketoglutaryl-[acp] methyl ester + NADPH + H+ <=> 3-Hydroxyglutaryl-[acp] methyl ester + NADP+ (R10116, EC 1.1.1.100). Catalysed by 3-oxoacyl-[acyl-carrier protein] reductase: fabG (SAA6008_01186), SAA6008_01235.
Step 4: 3-Hydroxyglutaryl-[acp] methyl ester => Enoylglutaryl-[acp] methyl ester. 3-Hydroxyglutaryl-[acp] methyl ester <=> Enoylglutaryl-[acp] methyl ester + H2O (R10117, EC 4.2.1.59). Catalysed by 3-hydroxyacyl-[acyl-carrier-protein] dehydratase: fabZ (SAA6008_02137).
Step 5: Enoylglutaryl-[acp] methyl ester => Glutaryl-[acp] methyl ester. Enoylglutaryl-[acp] methyl ester + NADPH + H+ <=> Glutaryl-[acp] methyl ester + NADP+ (R10118, EC 1.3.1.10). Catalysed by enoyl-[acyl-carrier protein] reductase I: fabI (SAA6008_00965).
Step 6: Glutaryl-[acp] methyl ester => 3-Ketopimeloyl-[acp] methyl ester. Glutaryl-[acp] methyl ester + Malonyl-[acyl-carrier protein] <=> 3-Ketopimeloyl-[acp] methyl ester + CO2 + Acyl-carrier protein (R10119, EC 2.3.1.179). Catalysed by 3-oxoacyl-[acyl-carrier-protein] synthase II: fabB.
Step 7: 3-Ketopimeloyl-[acp] methyl ester => 3-Hydroxypimeloyl-[acp] methyl ester. 3-Ketopimeloyl-[acp] methyl ester + NADPH + H+ <=> 3-Hydroxypimeloyl-[acp] methyl ester + NADP+ (R10120, EC 1.1.1.100). Catalysed by 3-oxoacyl-[acyl-carrier protein] reductase: fabG, SAA6008_01235.
Step 8: 3-Hydroxypimeloyl-[acp] methyl ester => Enoylpimeloyl-[acp] methyl ester. 3-Hydroxypimeloyl-[acp] methyl ester <=> Enoylpimeloyl-[acp] methyl ester + H2O (R10121, EC 4.2.1.59). Catalysed by 3-hydroxyacyl-[acyl-carrier-protein] dehydratase: fabZ.
Step 9: Enoylpimeloyl-[acp] methyl ester => Pimeloyl-[acyl-carrier protein] methyl ester. Enoylpimeloyl-[acp] methyl ester + NADPH + H+ <=> Pimeloyl-[acyl-carrier protein] methyl ester + NADP+ (R10122, EC 1.3.1.10). Catalysed by enoyl-[acyl-carrier protein] reductase I: fabI.
Step 10: Pimeloyl-[acyl-carrier protein] methyl ester => Pimeloyl-[acyl-carrier protein]. Reaction R09725. No gene is listed for this step.

[Siroheme biosynthesis, glutamyl-tRNA => siroheme (module M00846, partly present)]
Step 1: L-Glutamyl-tRNA(Glu) => (S)-4-Amino-5-oxopentanoate. Reaction R04109 (hemA), as in step 1 of module M00926.
Step 2: (S)-4-Amino-5-oxopentanoate => 5-Aminolevulinate. Reaction R02272 (hemL, gsaB), as in step 2 of module M00926.
Step 3: 5-Aminolevulinate => Porphobilinogen. Reaction R00036 (hemB), as in step 3 of module M00926.
Step 4: Porphobilinogen => Hydroxymethylbilane. Reaction R00084 (hemC), as in step 4 of module M00926.
Step 5: Hydroxymethylbilane => Uroporphyrinogen III. Reaction R03165 (hemD), as in step 5 of module M00926.
Step 6: Uroporphyrinogen III => Precorrin 2. 2 S-Adenosyl-L-methionine + Uroporphyrinogen III <=> 2 S-Adenosyl-L-homocysteine + Precorrin 2 (R03194, EC 2.1.1.107). Catalysed by uroporphyrin-III C-methyltransferase: nasF (SAA6008_02439).
Step 7: Precorrin 2 => Sirohydrochlorin. Precorrin 2 + NAD+ <=> Sirohydrochlorin + NADH + H+ (R03947, EC 1.3.1.76). Catalysed by precorrin-2 dehydrogenase: cysG (SAA6008_02677).
Step 8: Sirohydrochlorin => Siroheme. Reaction R02864. No gene is listed for this step.

[De novo pyrimidine biosynthesis, glutamine (+ PRPP) => UMP (module M00051, partly present)]
Step 1: L-Glutamine => Carbamoyl phosphate. 2 ATP + L-Glutamine + HCO3- + H2O <=> 2 ADP + Orthophosphate + L-Glutamate + Carbamoyl phosphate (R00575, EC 6.3.5.5). Catalysed by carbamoyl-phosphate synthase large subunit: carB (SAA6008_01157); carbamoyl-phosphate synthase small subunit: pyrAA (SAA6008_01156).
Step 2: Carbamoyl phosphate => N-Carbamoyl-L-aspartate. Carbamoyl phosphate + L-Aspartate <=> Orthophosphate + N-Carbamoyl-L-aspartate (R01397, EC 2.1.3.2). Catalysed by aspartate carbamoyltransferase catalytic subunit: pyrB (SAA6008_01154).
Step 3: N-Carbamoyl-L-aspartate => (S)-Dihydroorotate. (S)-Dihydroorotate + H2O <=> N-Carbamoyl-L-aspartate (R01993, EC 3.5.2.3). Catalysed by dihydroorotase: pyrC (SAA6008_01155).
Step 4: (S)-Dihydroorotate => Orotate. (S)-Dihydroorotate + Fumarate <=> Orotate + Succinate (R01867, EC 1.3.98.1). Catalysed by dihydroorotate dehydrogenase (fumarate): pyrD (SAA6008_02648).
Step 5: Orotate + 5-Phospho-alpha-D-ribose 1-diphosphate => Orotidine 5'-phosphate. Orotidine 5'-phosphate + Diphosphate <=> Orotate + 5-Phospho-alpha-D-ribose 1-diphosphate (R01870, EC 2.4.2.10). Catalysed by orotate phosphoribosyltransferase: pyrE (SAA6008_01159).
Step 6: Orotidine 5'-phosphate => UMP. Orotidine 5'-phosphate <=> UMP + CO2 (R00965, EC 4.1.1.23). Catalysed by orotidine-5'-phosphate decarboxylase: pyrF (SAA6008_01158).

[Molybdenum cofactor biosynthesis, GTP => molybdenum cofactor (module M00880, partly present)]
Step 1: GTP => (8S)-3',8-Cyclo-7,8-dihydroguanosine 5'-triphosphate. Reaction R09394. No gene is listed for this step.
Step 2: (8S)-3',8-Cyclo-7,8-dihydroguanosine 5'-triphosphate => Precursor Z. (8S)-3',8-Cyclo-7,8-dihydroguanosine 5'-triphosphate + H2O <=> Precursor Z + Diphosphate (R11372, EC 4.6.1.17). Catalysed by cyclic pyranopterin monophosphate synthase: moaC (SAA6008_02311).
Step 3: Precursor Z => Molybdopterin. Precursor Z + 2 Thiocarboxy-[sulfur-carrier protein] <=> Molybdopterin + 2 Sulfur-carrier protein (R09395, EC 2.8.1.12). Catalysed by molybdopterin synthase catalytic subunit: moaE (SAA6008_02308).
Step 4: Molybdopterin => Adenylated molybdopterin. ATP + Molybdopterin <=> Diphosphate + Adenylated molybdopterin (R09726, EC 2.7.7.75). Catalysed by molybdopterin adenylyltransferase: moaB (SAA6008_02312).
Step 5: Adenylated molybdopterin => Molybdoenzyme molybdenum cofactor. Adenylated molybdopterin + Molybdate <=> Molybdoenzyme molybdenum cofactor + AMP + H2O (R09735, EC 2.10.1.1). Catalysed by molybdopterin molybdotransferase: moeA (SAA6008_02310).

[Further reactions]
Adenylyl-[sulfur-carrier protein] => Thiocarboxy-[sulfur-carrier protein]. [Enzyme]-S-sulfanylcysteine + Adenylyl-[sulfur-carrier protein] + Reduced acceptor <=> AMP + Thiocarboxy-[sulfur-carrier protein] + [Enzyme]-cysteine + Acceptor (R07461, EC 2.8.1.4). Catalysed by tRNA uracil 4-sulfurtransferase: thiI (SAA6008_01683).
4-Amino-2-methyl-5-(phosphooxymethyl)pyrimidine => 4-Amino-5-hydroxymethyl-2-methylpyrimidine diphosphate. ATP + 4-Amino-2-methyl-5-(phosphooxymethyl)pyrimidine <=> ADP + 4-Amino-5-hydroxymethyl-2-methylpyrimidine diphosphate (R04509, EC 2.7.4.7). Catalysed by hydroxymethylpyrimidine/phosphomethylpyrimidine kinase: thiD (SAA6008_02131).
4-Amino-5-hydroxymethyl-2-methylpyrimidine diphosphate + 2-(2-Carboxy-4-methylthiazol-5-yl)ethyl phosphate => Thiamin monophosphate. 4-Amino-5-hydroxymethyl-2-methylpyrimidine diphosphate + 2-(2-Carboxy-4-methylthiazol-5-yl)ethyl phosphate <=> Thiamin monophosphate + Diphosphate + CO2 (R10712, EC 2.5.1.3). Catalysed by thiamine-phosphate pyrophosphorylase: thiE (SAA6008_02129).
2-Methoxy-6-all-trans-polyprenyl-1,4-benzoquinol => 5-Methoxy-2-methyl-3-(all-trans-polyprenyl)benzene-1,4-diol. S-Adenosyl-L-methionine + 2-Methoxy-6-all-trans-polyprenyl-1,4-benzoquinol <=> S-Adenosyl-L-homocysteine + 5-Methoxy-2-methyl-3-(all-trans-polyprenyl)benzene-1,4-diol (R09737, EC 2.1.1.201). Catalysed by demethylmenaquinone methyltransferase / 2-methoxy-6-polyprenyl-1,4-benzoquinol methylase: SAA6008_01439.
Nicotinate D-ribonucleotide => Deamino-NAD+. ATP + Nicotinate D-ribonucleotide <=> Diphosphate + Deamino-NAD+ (R03005, EC 2.7.7.18). Catalysed by nicotinate-nucleotide adenylyltransferase: nadD (SAA6008_01564).
Deamino-NAD+ => NAD+. ATP + Deamino-NAD+ + Ammonia <=> AMP + Diphosphate + NAD+ (R00189, EC 6.3.1.5). Catalysed by NAD+ synthase: nadE (SAA6008_01933).
D-Fructose 6-phosphate => D-Mannose 6-phosphate. D-Mannose 6-phosphate <=> D-Fructose 6-phosphate (R00772, EC 5.3.1.8). Catalysed by mannose-6-phosphate isomerase: manA1 (SAA6008_02182), pmi (SAA6008_02701).
D-Glucose 1-phosphate => UDP-glucose. UTP + D-Glucose 1-phosphate <=> Diphosphate + UDP-glucose (R00289, EC 2.7.7.9). Catalysed by UTP--glucose-1-phosphate uridylyltransferase: gtaB (SAA6008_02535).
Thiamin monophosphate => Thiamine. Thiamin monophosphate + H2O <=> Thiamine + Orthophosphate (R02135, EC 3.1.3.1). Catalysed by alkaline phosphatase: phoA.
Thiamine => Thiamin diphosphate. ATP + Thiamine <=> AMP + Thiamin diphosphate (R00619, EC 2.7.6.2). Catalysed by thiamine pyrophosphokinase: thiN (SAA6008_01178).
3-Aminopropanal => beta-Alanine. 3-Aminopropanal + NAD+ + H2O <=> beta-Alanine + NADH + H+ (R00904, EC 1.2.1.3). Catalysed by aldehyde dehydrogenase (NAD+): SAA6008_00145, aldA (SAA6008_02160).
8-Amino-7-(carboxyamino)nonanoate => Dethiobiotin. 8-Amino-7-(carboxyamino)nonanoate + ATP <=> Dethiobiotin + ADP + Orthophosphate (R12934, EC 6.3.3.3). Catalysed by dethiobiotin synthetase: bioD.
[Lipoyl-carrier protein E2]-N6-octanoyl-L-lysine => Enzyme N6-(dihydrolipoyl)lysine. [Lipoyl-carrier protein E2]-N6-octanoyl-L-lysine + [Fe-S] cluster scaffold protein carrying a [4Fe-4S]2+ cluster + 2 S-Adenosyl-L-methionine + 2 Reduced [2Fe-2S] ferredoxin + 8 H+ <=> Enzyme N6-(dihydrolipoyl)lysine + [Fe-S] cluster scaffold protein + 2 Hydrogen sulfide + 4 Fe2+ + 2 L-Methionine + 2 5'-Deoxyadenosine + 2 Oxidized [2Fe-2S] ferredoxin (R12423, EC 2.8.1.8). Catalysed by lipoyl synthase: lipA.
D-Ribose 5-phosphate + D-Glyceraldehyde 3-phosphate + L-Glutamine => Pyridoxal phosphate. D-Ribose 5-phosphate + D-Glyceraldehyde 3-phosphate + L-Glutamine <=> Pyridoxal phosphate + L-Glutamate + 3 H2O + Orthophosphate (R10089, EC 4.3.3.6). Catalysed by pyridoxal 5'-phosphate synthase pdxS subunit: pdxS (SAA6008_00525); pyridoxal 5'-phosphate synthase pdxT subunit: SAA6008_00526.
Chorismate => 4-Amino-4-deoxychorismate. Chorismate + L-Glutamine <=> 4-Amino-4-deoxychorismate + L-Glutamate (R01716, EC 2.6.1.85). Catalysed by para-aminobenzoate synthetase component II: pabA (SAA6008_00729); para-aminobenzoate synthetase component I: pabB (SAA6008_00730).
4-Amino-4-deoxychorismate => 4-Aminobenzoate. 4-Amino-4-deoxychorismate <=> 4-Aminobenzoate + Pyruvate (R05553, EC 4.1.3.38). Catalysed by 4-amino-4-deoxychorismate lyase: pabC (SAA6008_00731).
Heme => Heme O. Heme + H2O + trans,trans-Farnesyl diphosphate <=> Heme O + Diphosphate (R07411, EC 2.5.1.141). Catalysed by heme o synthase: ctaB (SAA6008_01071).
Heme O => Heme A. Heme O + H2O + 2 Acceptor <=> Heme A + 2 Reduced acceptor (R07412, EC 1.17.99.9). Catalysed by heme a synthase: ctaA (SAA6008_01070).
GTP => 7,8-Dihydroneopterin 3'-triphosphate. GTP + H2O <=> 7,8-Dihydroneopterin 3'-triphosphate + Formate (R00424, EC 3.5.4.16). Catalysed by GTP cyclohydrolase IB: SAA6008_00574.
7,8-Dihydroneopterin 3'-triphosphate => 6-Pyruvoyltetrahydropterin. 7,8-Dihydroneopterin 3'-triphosphate <=> 6-Pyruvoyltetrahydropterin + Triphosphate (R04286, EC 4.2.3.12). Catalysed by 6-pyruvoyltetrahydropterin/6-carboxytetrahydropterin synthase: SAA6008_00727.
4-Methyl-5-(2-phosphooxyethyl)thiazole + 4-Amino-5-hydroxymethyl-2-methylpyrimidine diphosphate => Thiamin monophosphate. 4-Amino-5-hydroxymethyl-2-methylpyrimidine diphosphate + 4-Methyl-5-(2-phosphooxyethyl)thiazole <=> Diphosphate + Thiamin monophosphate (R03223, EC 2.5.1.3). Catalysed by thiamine-phosphate pyrophosphorylase: thiE.
NAD+ => NADP+. ATP + NAD+ <=> ADP + NADP+ (R00104, EC 2.7.1.23). Catalysed by NAD+ kinase: ppnK (SAA6008_00960).
Dihydrofolate <=> Folate. Dihydrofolate + NAD+ <=> Folate + NADH + H+ (R02235, EC 1.5.1.3). Catalysed by dihydrofolate reductase: dfrA, SAA6008_01970.
Folate => Tetrahydrofolate. Tetrahydrofolate + 2 NAD+ <=> Folate + 2 NADH + 2 H+ (R00937, EC 1.5.1.3). Catalysed by dihydrofolate reductase: dfrA, SAA6008_01970.
Tetrahydrofolate <=> THF-L-glutamate. ATP + Tetrahydrofolate + L-Glutamate <=> ADP + Orthophosphate + THF-L-glutamate (R00942, EC 6.3.2.17). Catalysed by dihydrofolate synthase / folylpolyglutamate synthase: folC.
Folate => Tetrahydrofolate. Tetrahydrofolate + 2 NADP+ <=> Folate + 2 NADPH + 2 H+ (R00940, EC 1.5.1.3). Catalysed by dihydrofolate reductase: dfrA, SAA6008_01970.
Dihydrofolate <=> Folate. Dihydrofolate + NADP+ <=> Folate + NADPH + H+ (R02236, EC 1.5.1.3). Catalysed by dihydrofolate reductase: dfrA, SAA6008_01970.
Thiamine => 5-(2-Hydroxyethyl)-4-methylthiazole + 4-Amino-5-hydroxymethyl-2-methylpyrimidine. Thiamine + H2O <=> 4-Amino-5-hydroxymethyl-2-methylpyrimidine + 5-(2-Hydroxyethyl)-4-methylthiazole + H+ (R02133, EC 3.5.99.2). Catalysed by thiaminase (transcriptional activator TenA): tenA (SAA6008_02132).
4-Amino-5-hydroxymethyl-2-methylpyrimidine => 4-Amino-2-methyl-5-(phosphooxymethyl)pyrimidine. ATP + 4-Amino-5-hydroxymethyl-2-methylpyrimidine <=> ADP + 4-Amino-2-methyl-5-(phosphooxymethyl)pyrimidine (R03471, EC 2.7.1.49). Catalysed by hydroxymethylpyrimidine/phosphomethylpyrimidine kinase: thiD.
5-(2-Hydroxyethyl)-4-methylthiazole => 4-Methyl-5-(2-phosphooxyethyl)thiazole. ATP + 5-(2-Hydroxyethyl)-4-methylthiazole <=> ADP + 4-Methyl-5-(2-phosphooxyethyl)thiazole (R04448, EC 2.7.1.50). Catalysed by hydroxyethylthiazole kinase: thiM (SAA6008_02130).
Enzyme N6-(dihydrolipoyl)lysine <=> Enzyme N6-(lipoyl)lysine. Enzyme N6-(dihydrolipoyl)lysine + NAD+ <=> Enzyme N6-(lipoyl)lysine + NADH + H+ (R07618, EC 1.8.1.4). Catalysed by dihydrolipoyl dehydrogenase: pdhD (SAA6008_01051), lpdA (SAA6008_01488).
Pyridoxal <=> Pyridoxal phosphate. ATP + Pyridoxal <=> ADP + Pyridoxal phosphate (R00174, EC 2.7.1.35). Catalysed by pyridoxine kinase: thiD1 (SAA6008_00587).
L-Methionine => S-Adenosyl-L-methionine. Orthophosphate + Diphosphate + S-Adenosyl-L-methionine <=> ATP + L-Methionine + H2O (R00177, EC 2.5.1.6). Catalysed by S-adenosylmethionine synthetase: metK (SAA6008_01765).
Nicotinate => Nicotinate D-ribonucleotide. Nicotinate D-ribonucleotide + Diphosphate + ADP + Orthophosphate <=> Nicotinate + 5-Phospho-alpha-D-ribose 1-diphosphate + ATP + H2O + H+ (R01724, EC 6.3.4.21). Catalysed by nicotinate phosphoribosyltransferase: nadC (SAA6008_01934).
Pyridoxine <=> Pyridoxine phosphate. ATP + Pyridoxine <=> ADP + Pyridoxine phosphate (R01909, EC 2.7.1.35). Catalysed by pyridoxine kinase: thiD1.
L-Cysteine => [Enzyme]-S-sulfanylcysteine. [Enzyme]-cysteine + L-Cysteine <=> [Enzyme]-S-sulfanylcysteine + L-Alanine (R07460, EC 2.8.1.7). Catalysed by cysteine desulfurase: nifS (SAA6008_01592), SAA6008_01684.
Octanoic acid => [Lipoyl-carrier protein E2]-N6-octanoyl-L-lysine. ATP + Octanoic acid + Lipoyl-carrier protein E2 <=> [Lipoyl-carrier protein E2]-N6-octanoyl-L-lysine + AMP + Diphosphate (R12429, EC 6.3.1.20). Catalysed by lipoate---protein ligase: lplA1 (SAA6008_00304), SAA6008_00982.
7,8-Dihydrobiopterin => Tetrahydrobiopterin. Tetrahydrobiopterin + NADP+ <=> 7,8-Dihydrobiopterin + NADPH + H+ (R11765, EC 1.5.1.3). Catalysed by dihydrofolate reductase: dfrA, SAA6008_01970.
THF-polyglutamate <=> THF-polyglutamate. ATP + THF-polyglutamate(n) + L-Glutamate <=> ADP + Orthophosphate + THF-polyglutamate(n+1) (R04241, EC 6.3.2.17). Catalysed by dihydrofolate synthase / folylpolyglutamate synthase: folC.

[Modules complete in this genome]
Riboflavin biosynthesis, plants and bacteria, GTP => riboflavin/FMN/FAD (M00125)
Tetrahydrofolate biosynthesis, GTP => THF (M00126)
Adenine ribonucleotide biosynthesis, IMP => ADP,ATP (M00049)
Pyrimidine ribonucleotide biosynthesis, UMP => UDP/UTP,CDP/CTP (M00052)
C1-unit interconversion, prokaryotes (M00140)
Menaquinone biosynthesis, chorismate (+ polyprenyl-PP) => menaquinol (M00116)
Pantothenate biosynthesis, valine/L-aspartate => pantothenate (M00119)
Coenzyme A biosynthesis, pantothenate => CoA (M00120)
Biotin biosynthesis, pimeloyl-ACP/CoA => biotin (M00123)
Lipoic acid biosynthesis, animals and bacteria, octanoyl-ACP => dihydrolipoyl-H => dihydrolipoyl-E2 (M00883)
Heme biosynthesis, bacteria, glutamyl-tRNA => coproporphyrin III => heme (M00926)
Pyridoxal phosphate biosynthesis, R5P + glyceraldehyde-3P + glutamine => pyridoxal-P (M00916)
